BiGG_exchanges (MGXlab/DNNGIOR): genome-scale metabolic model of an organism or community that the file does not name
File BiGG_exchanges.sbml in the GitHub repository MGXlab/DNNGIOR.

The model has 2507 reactions, 2507 metabolites and 0 genes. Metabolites by compartment: extracellular space 2507.

Subsystems (reactions, genes):
- Exchange and demand reactions: 2507, 0